Sulfur cycle - Acinetobacter baumannii AB030
KEGG pathway abau01320
Organism: Acinetobacter baumannii AB030 (Prokaryotes > Bacteria > other Gammaproteobacteria > Acinetobacter)
Derived from the reference map by orthology, which does not show that the pathway is active here.
Class: Pathway map

Assimilatory sulfate reduction, sulfate => H2S (module M00176, partly present):
1. Sulfate => Adenylyl sulfate. ATP + Sulfate <=> Diphosphate + Adenylyl sulfate (R00529, EC 2.7.7.4). Catalysed by sulfate adenylyltransferase subunit 1: cysN (IX87_00510); sulfate adenylyltransferase subunit 2: IX87_00515.
2. Adenylyl sulfate => 3'-Phosphoadenylyl sulfate. Reaction R00509. No gene is listed for this step.
3. 3'-Phosphoadenylyl sulfate => Sulfite. Thioredoxin + 3'-Phosphoadenylyl sulfate <=> Thioredoxin disulfide + Sulfite + Adenosine 3',5'-bisphosphate (R02021, EC 1.8.4.8). Catalysed by phosphoadenosine phosphosulfate reductase: IX87_10720.
4. Sulfite => Hydrogen sulfide. Hydrogen sulfide + 3 NADP+ + 3 H2O <=> Sulfite + 3 NADPH + 3 H+ (R00858, EC 1.8.1.2). Catalysed by sulfite reductase (NADPH) flavoprotein alpha-component: IX87_10865; sulfite reductase (NADPH) hemoprotein beta-component: IX87_11115.

Further reactions:
- Hydrogen sulfide => L-Cysteine. O-Acetyl-L-serine + Hydrogen sulfide <=> L-Cysteine + Acetate (R00897, EC 2.5.1.47). Catalysed by cysteine synthase: IX87_15475.

Modules complete in this genome:
- Cysteine biosynthesis, serine => cysteine (M00021)
